Glycine, serine and threonine metabolism in Erwinia amylovora CFBP1430
Subsystem of KBase model GCF_000091565.1, a genome-scale metabolic model of Erwinia amylovora CFBP1430. It holds 23 reactions and 24 genes.
The model file names no subsystems; reactions are grouped by the subsystem or pathway that their identifiers have in BiGG, VMH, KEGG or MetaCyc, so a group may be only a fragment of its pathway.

reaction | equation | compartment | EC | gene rule | PMID
ATP:L-aspartate 4-phosphotransferase | ATP + L-Aspartate <-> ADP + 4-Phospho-L-aspartate | cytosol | 2.7.2.4 | EAMY_RS30960 and EAMY_RS17950 and EAMY_RS32725 | -
L-Aspartate-4-semialdehyde:NADP+ oxidoreductase (phosphorylating) | NADPH + H+ + 4-Phospho-L-aspartate -> NADP + Phosphate + L-Aspartate4-semialdehyde | cytosol | 1.2.1.11 | EAMY_RS33345 | -
L-Homoserine:NAD+ oxidoreductase | NAD + L-Homoserine <-> NADH + H+ + L-Aspartate4-semialdehyde | cytosol | 1.1.1.3 | EAMY_RS30960 and EAMY_RS17950 | -
L-Homoserine:NADP+ oxidoreductase | NADP + L-Homoserine <-> NADPH + H+ + L-Aspartate4-semialdehyde | cytosol | 1.1.1.3 | EAMY_RS30960 and EAMY_RS17950 | -
ATP:(R)-glycerate 3-phosphotransferase | ATP + Glycerate <-> ADP + H+ + 3-Phosphoglycerate | cytosol | 2.7.1.31 | EAMY_RS20835 | -
3-Phospho-D-glycerate:NAD+ 2-oxidoreductase | NAD + 3-Phosphoglycerate <-> NADH + H+ + 3-Phosphonooxypyruvate | cytosol | 1.1.1.95 | EAMY_RS20370 | -
3-Phosphoserine:2-oxoglutarate aminotransferase | 2-Oxoglutarate + phosphoserine <-> L-Glutamate + 3-Phosphonooxypyruvate | cytosol | 2.6.1.52 | EAMY_RS23685 | -
ATP:L-homoserine O-phosphotransferase | ATP + L-Homoserine <-> ADP + H+ + O-Phospho-L-homoserine | cytosol | 2.7.1.39 | EAMY_RS30955 | -
O-phospho-L-homoserine phosphate-lyase (adding water;L-threonine-forming) | H2O + O-Phospho-L-homoserine -> Phosphate + L-Threonine | cytosol | 4.2.3.1, 4.2.99.2 | EAMY_RS30950 | -
L-threonine ammonia-lyase (2-oxobutanoate-forming) | L-Threonine -> NH3 + 2-Oxobutyrate | cytosol | 4.3.1.19 | EAMY_RS18085 | -
L-threonine acetaldehyde-lyase (glycine-forming) | L-Threonine <-> Glycine + Acetaldehyde | cytosol | 4.1.2.5 | EAMY_RS23590 | -
5,10-Methylenetetrahydrofolate:glycine hydroxymethyltransferase | H2O + Glycine + 5-10-Methylenetetrahydrofolate <-> L-Serine + Tetrahydrofolate | cytosol | 2.1.2.1 | EAMY_RS29370 | -
L-serine ammonia-lyase | L-Serine -> NH3 + Pyruvate | cytosol | 4.2.1.13, 4.3.1.17, 4.3.1.19 | EAMY_RS26655 | -
L-Serine:pyruvate aminotransferase | Pyruvate + L-Serine <-> L-Alanine + Hydroxypyruvate | cytosol | 2.6.1.51 | EAMY_RS21495 | -
L-serine hydro-lyase [adding 1-C-(indol-3-yl)glycerol 3-phosphate; L-tryptophan and glyceraldehyde-3-phosphate-forming] | L-Serine + Indoleglycerol phosphate -> H2O + L-Tryptophan + Glyceraldehyde3-phosphate | cytosol | 4.2.1.20 | EAMY_RS26255 and EAMY_RS26260 | -
S-aminomethyldihydrolipoylprotein:(6S)-tetrahydrofolate aminomethyltransferase (ammonia-forming) | Tetrahydrofolate + S-Aminomethyldihydrolipoylprotein -> NH3 + 5-10-Methylenetetrahydrofolate + Dihydrolipolprotein | cytosol | 2.1.2.10 | EAMY_RS20405 and EAMY_RS20410 | -
dihydrolipoylprotein:NAD+ oxidoreductase | NAD + Dihydrolipolprotein <-> NADH + H+ + Lipoylprotein | cytosol | 1.8.1.4 | EAMY_RS30455 or (EAMY_RS20410 and EAMY_RS20415) or EAMY_RS20410 | -
glycine:lipoylprotein oxidoreductase (decarboxylating and acceptor-aminomethylating) | Glycine + H+ + Lipoylprotein -> CO2 + S-Aminomethyldihydrolipoylprotein | cytosol | 1.4.4.2 | EAMY_RS20415 | -
glycine:oxygen oxidoreductase (deaminating) | H2O + O2 + Glycine -> NH3 + H2O2 + Glyoxalate | cytosol | 1.4.3.19, 1.4.3.2, 1.4.3.3 | EAMY_RS34485 | -
O-phospho-L-serine phosphohydrolase | H2O + phosphoserine -> Phosphate + L-Serine | cytosol | 3.1.3.3 | EAMY_RS31055 | -
choline dehydrogenase | NAD + Choline <-> NADH + H+ + Betaine aldehyde | cytosol | 1.1.1.1 | EAMY_RS25380 | -
p-cumic alcohol:NAD+ oxidoreductase | H2O + NAD + Betaine aldehyde -> NADH + 2 H+ + BET | cytosol | 1.2.1.8 | EAMY_RS25375 | -
p-Cumic alcohol:NADP+ oxidoreductase | H2O + NADP + Betaine aldehyde -> NADPH + 2 H+ + BET | cytosol | 1.2.1.8 | EAMY_RS25375 | -